One subsystem of sMtb2.0 (guisantagui/thesisRepo), a genome-scale metabolic model of Mycobacterium tuberculosis H37Rv: 3 reactions and 2 genes.

- Oxygen + 2 2-Oxobutanoate + 2 Orthophosphate → 2 CO2 + 2 Water + 2 Propanoyl phosphate in the cytoplasm. PROP (EC 1.2.3.-), no gene assigned.
- 2-Methylcitrate ⇌ (Z)-But-2-ene-1,2,3-tricarboxylate + Water in the cytoplasm. PRPD (EC 4.2.1.79), encoded by prpD [Rv1130].
- ATP + Propanoate → ADP + Propanoyl phosphate in the cytoplasm. ACKA1 (EC 2.7.2.1), encoded by ackA [Rv0409].

Genes: prpD, ackA

Subsystem: Propanoate metabolism